output (mishakula-group/BioEMMA_article): urea degradation I
Organism: an organism or community that the file does not name
3 reactions and 3 genes.

1. Urea:carbon-dioxide ligase (ADP-forming) (rxn00560_c0), EC 6.3.4.6
   ATP + H2CO3 + Urea => Phosphate + H+ + ADP + Allophanate  (cytosol)
   Genes: BJKHBEAE_03655
   KEGG R00774; MetaNetX MNXR105149

2. carbamate hydro-lyase (rxn05064_c0), EC 3.5.1.110
   2 H+ + Carbamate <=> CO2 + NH3  (cytosol)
   Genes: BJKHBEAE_03354 or BJKHBEAE_03608
   KEGG R07316; MetaNetX MNXR96481

3. Urea carboxylase (rxn12897_c0), EC 6.3.4.6
   H2O + CO2 + ATP + Urea => Phosphate + 2 H+ + ADP + Allophanate  (cytosol)
   Genes: BJKHBEAE_03655
   MetaNetX MNXR124092